Pyruvate Alanine Serine Interconversions in Carboxydothermus hydrogenoformans
Subsystem of Carboxydothermus hydrogenoformans Z-2901 SEED model (ModelSEED/ProjectNotebooks), a genome-scale metabolic model of Carboxydothermus hydrogenoformans. It holds 3 reactions and 6 genes.

1. L-serine ammonia-lyase, EC 4.3.1.17
   L-Serine → NH3 + Pyruvate  (cytosol)
   Genes: (peg.1605 and peg.1606) or (peg.616 and peg.617)

2. L-Alanine:NAD+ oxidoreductase (deaminating), EC 1.4.1.1
   H2O + NAD + L-Alanine ⇌ NADH + NH3 + Pyruvate + H+  (cytosol)
   Genes: peg.482

3. D-serine ammonia-lyase, EC 4.3.1.18
   D-Serine → NH3 + Pyruvate  (cytosol)
   Genes: peg.580

Genes: peg.1605, peg.1606, peg.616, peg.617, peg.482, peg.580